One subsystem of Stanieria-Cyanosphaera (paromita98/RECONSTRUCTION-OF-GENOME-SCALE-METABOLIC-MODEL), a genome-scale metabolic model of Stanieria cyanosphaera: 14 reactions and 3 genes.

1. L-Tryptophan:2-oxoglutarate aminotransferase, EC 2.6.1.1, 2.6.1.57, 2.6.1.27
   2-Oxoglutarate + L-Tryptophan <-> L-Glutamate + Indolepyruvate  (cytosol)
   Genes: NC_019748_1_1946043_1944889

2. 5-Hydroxy-L-tryptophan:2-oxoglutarate aminotransferase, EC 2.6.1.1, 2.6.1.57, 2.6.1.27
   2-Oxoglutarate + 5-Hydroxy-L-tryptophan <-> L-Glutamate + 5-Hydroxyindolepyruvate  (cytosol)
   Genes: NC_019748_1_1946043_1944889

3. Indolelactate:NAD+ oxidoreductase, EC 1.1.1.110, 1.1.1.222
   NAD + Indolelactate <-> H+ + NADH + Indolepyruvate  (cytosol)
   Genes: NC_019748_1_2325926_2324946

4. 4-hydroxybenzaldehyde:NAD+ oxidoreductase, EC 1.2.1.28
   H2O + NAD + p-Hydroxybenzaldehyde <-> 2 H+ + NADH + 4-Hydroxybenzoate  (cytosol)
   Genes: NC_019748_1_2866411_2867820

5. Phenyllactate:NAD+ oxidoreductase, EC 1.1.1.110, 1.1.1.222
   NAD + PLCT <-> H+ + NADH + Phenylpyruvate  (cytosol)
   Genes: NC_019748_1_2325926_2324946

6. Phenyllactate:NADP+ oxidoreductase, EC 1.1.1.110, 1.1.1.222
   NADP + PLCT <-> H+ + NADPH + Phenylpyruvate  (cytosol)
   Genes: NC_019748_1_2325926_2324946

7. 4-hydroxyphenyllactate:NAD+ oxidoreductase, EC 1.1.1.110, 1.1.1.222
   NAD + HPL <-> H+ + NADH + p-hydroxyphenylpyruvate  (cytosol)
   Genes: NC_019748_1_2325926_2324946

8. (R)-3-(4-hydroxyphenyl)lactate:NAD+ 2-oxidoreductase, EC 1.1.1.110, 1.1.1.222
   NAD + (R)-3-(4-Hydroxyphenyl)lactate <-> H+ + NADH + p-hydroxyphenylpyruvate  (cytosol)
   Genes: NC_019748_1_2325926_2324946

9. 4-Hydroxyphenyllactate:NADP+ oxidoreductase, EC 1.1.1.110, 1.1.1.222
   NADP + HPL <-> H+ + NADPH + p-hydroxyphenylpyruvate  (cytosol)
   Genes: NC_019748_1_2325926_2324946

10. (R)-3-(4-hydroxyphenyl)lactate:NADP+ 2-oxidoreductase, EC 1.1.1.110, 1.1.1.222
   NADP + (R)-3-(4-Hydroxyphenyl)lactate <-> H+ + NADPH + p-hydroxyphenylpyruvate  (cytosol)
   Genes: NC_019748_1_2325926_2324946

11. 3-hydroxybenzaldehyde:NAD+ oxidoreductase, EC 1.2.1.28
   H2O + NAD + 3-Hydroxybenzaldehyde <-> 2 H+ + NADH + 3-Hydroxybenzoate  (cytosol)
   Genes: NC_019748_1_2866411_2867820

12. (E)-cinnamoyl-CoA:(R)-phenyllactate CoA-transferase, EC 2.8.3.17
   H+ + PLCT + Cinnamoyl-CoA -> (E)-Cinnamate + (R)-Phenyllactyl-CoA  (cytosol)

13. 3-(aryl)acryloyl-CoA:(R)-3-(aryl)lactate CoA-transferase, EC 2.8.3.17
   Indolelactate + (E)-3-(indol-3-yl)acryloyl-CoA <-> (R)-3-(indol-3-yl)lactoyl-CoA + (2E)-3-(1H-indol-3-yl)prop-2-enoate  (cytosol)

14. 3-(aryl)acryloyl-CoA:(R)-3-(aryl)lactate CoA-transferase, EC 2.8.3.17
   4-Coumaroyl-CoA + (R)-3-(4-Hydroxyphenyl)lactate <-> 4-Coumarate + (2R)-2-hydroxy-3-(4-hydroxyphenyl)propanoyl-CoA  (cytosol)

Genes: NC_019748_1_1946043_1944889, NC_019748_1_2866411_2867820, NC_019748_1_2325926_2324946

Subsystem: 4-hydroxybenzoate biosynthesis I (eukaryotes)